Thiamine metabolism in an organism or community that the file does not name
Subsystem of SRR9205559.asm1 (Gibbons-Lab/2021_microbiome_course_data), a genome-scale metabolic model of an organism or community that the file does not name. It holds 3 reactions and 2 genes.
The model file names no subsystems; reactions are grouped by the subsystem or pathway that their identifiers have in BiGG, VMH, KEGG or MetaCyc, so a group may be only a fragment of its pathway.

- 5-amino-1-(5-phospho-D-ribosyl)imidazole + 2 H+ → 4-Amino-5-hydroxymethyl-2-methylpyrimidine + Glycolaldehyde + Phosphate in the cytosol. 4 amino 5 hydroxymethyl 2 methylpyrimidine synthetase, encoded by k141_77_261.
- L-Cysteine + 1-deoxy-D-xylulose + Oxidized ferredoxin + L-Tyrosine → 4-Hydroxy-benzyl alcohol + 4-Methyl-5-(2-hydroxyethyl)-thiazole + CO2 + Reduced ferredoxin + H2O + 2 H+ + Ammonium + Pyruvate in the cytosol. Thiazole synthesis from xylulose, encoded by k141_77_262.
- H2O + Thiamin → 4-Amino-5-hydroxymethyl-2-methylpyrimidine + 4-Methyl-5-(2-hydroxyethyl)-thiazole + H+ in the cytosol. Thiaminase (EC 3.5.99.2), no gene assigned.